1134454.3 (emmamglass/ProbioticsAndWomensHealth): Limonene and pinene degradation
Organism: Cutibacterium acnes HL096PA1
8 reactions and 4 genes.
The model file names no subsystems; reactions are grouped by the subsystem or pathway that their identifiers have in BiGG, VMH, KEGG or MetaCyc, so a group may be only a fragment of its pathway.
Gene identifiers with a prefix, such as salu:DC74_221, appear to be sequence matches in KEGG and can belong to other species.

- (4S,7R)-4-Isopropenyl-7-methyl-2-oxo-oxepanone + H2O => (3S)-6-Hydroxy-3-isopropenyl-heptanoate + H+ in the cytosol. 4-isopropenyl-7-methyloxepan-2-one lactonohydrolase (EC 3.1.1.83), encoded by salu:DC74_221.
- (+)-Limonene + NADPH + O2 + H+ => Limonene oxide + H2O + NADP in the cytosol. limonene,NADPH:oxygen oxidoreductase (EC 1.14.13.107), encoded by sphm:G432_04655.
- Limonene + NADH + O2 + H+ => (4S)-Limonene-1,2-epoxide + H2O + NAD in the cytosol. (S)-limonene,NADH:oxygen oxidoreductase (EC 1.14.13.107), encoded by sphm:G432_04655.
- NADH + O2 + H+ + (+)-Limonene => H2O + NAD + Limonene oxide in the cytosol. Limonene 1,2-Monooxygenase (EC 1.14.13.107), encoded by sphm:G432_04655.
- NADPH + O2 + H+ + Limonene => H2O + NADP + (4S)-Limonene-1,2-epoxide in the cytosol. (S)-limonene,NADPH:oxygen oxidoreductase (EC 1.14.13.107), encoded by sphm:G432_04655.
- Perillaldehyde + H2O + NAD <=> Perillic acid + NADH + 2 H+ in the cytosol. Aldehyde:NAD+ oxidoreductase (EC 1.2.1.3), encoded by sld:T261_0279.
- cis-2-Methyl-5-isopropylhexa-2,5-dienoyl-CoA + H2O <=> 3-Hydroxy-2,6-dimethyl-5-methylene-heptanoyl-CoA in the cytosol. cis-2-Methyl-5-isopropylhexa-2,5-dienoyl-CoA hydro-lyase (EC 4.2.1.17), encoded by pak:HMPREF0675_4955.
- trans-2-Methyl-5-isopropylhexa-2,5-dienoyl-CoA + H2O <=> 3-Hydroxy-2,6-dimethyl-5-methylene-heptanoyl-CoA in the cytosol. trans-2-Methyl-5-isopropylhexa-2,5-dienoyl-CoA hydro-lyase (EC 4.2.1.17), encoded by pak:HMPREF0675_4955.